One subsystem of blankName (saracardoso/Metabolic_Models), a genome-scale metabolic model of Homo sapiens: 455 reactions and 65 genes (part 1 of 3).

reaction | equation | compartment | EC | gene rule | PMID
Transport into the Mitochondria (Carnitine) | ocosatetraenoylcarnitine [cytosol] <-> ocosatetraenoylcarnitine [mitochondria] | several | - | SLC25A20 | -
Aldehyde Dehydrogenase (Pristanal, NAD) | H2O + NAD+ + 2(S)-pristanal -> 2 H+ + NADH + pristanic acid | cytosol | - | ALDH3A2 | 11591435, 8528251
Fatty-Acid- Coenzyme A Ligase | ATP + CoA + pristanic acid -> AMP + PPi + Pristanoyl Coenzyme A | cytosol | 6.2.1.3 | SLC27A2 | 11591435
Transport into the Mitochondria (Carnitine) | eicosanoylcarnitine [cytosol] <-> eicosanoylcarnitine [mitochondria] | several | - | SLC25A20 | -
C160 Transport into the Mitochondria | L-palmitoylcarnitine [cytosol] <-> L-palmitoylcarnitine [mitochondria] | several | - | SLC25A20 | 14598172
C161 Transport into the Mitochondria | palmitoleoyl-carnitine [cytosol] <-> palmitoleoyl-carnitine [mitochondria] | several | 2.3.1.21 | SLC25A20 | -
C180 Transport into the Mitochondria | stearoylcarnitine [cytosol] <-> stearoylcarnitine [mitochondria] | several | - | SLC25A20 | 14598172
Arachidonic Acid Transport into the Mitochondria | arachidonyl-carnitine [cytosol] <-> arachidonyl-carnitine [mitochondria] | several | - | SLC25A20 | 14598172
C226 Transport into the Mitochondria | docosahexaenoylcarnitine [cytosol] <-> docosahexaenoylcarnitine [mitochondria] | several | - | - | 14598172
Transport into the Mitochondria (Carnitine) | (7Z,10Z,13Z,16Z,19Z)-docosapentaenoylcarnitine [cytosol] <-> (7Z,10Z,13Z,16Z,19Z)-docosapentaenoylcarnitine [mitochondria] | several | - | SLC25A20 | -
Transport into the Mitochondria (Carnitine) | (4Z,7Z,10Z,13Z,16Z)-docosapentaenoylcarnitine [cytosol] <-> (4Z,7Z,10Z,13Z,16Z)-docosapentaenoylcarnitine [mitochondria] | several | 3.5.4.12 | SLC25A20 | -
Transport into the Mitochondria (Carnitine) | eicosatrienoylcarnitine [cytosol] <-> eicosatrienoylcarnitine [mitochondria] | several | - | SLC25A20 | -
Transport of 2, 6 Dimethylheptanoyl Carnitine, Mitochondrial | 2,6-dimethylheptanoyl-carnitine [cytosol] -> 2,6-dimethylheptanoyl-carnitine [mitochondria] | several | 2.5.1.1 | - | - Closed in the default model.
4, 8 Dimethylnonanoyl Carnitine Transport, Mitochondrial | 4,8-dimethylnonanoylcarnitine [cytosol] <-> 4,8-dimethylnonanoylcarnitine [mitochondria] | several | 2.3.1.21 | - | 9299016, 9819701
Transport of 8Z,11Z,14Z,17Z-Eicosatetraenoylcarnitine, Mitochondrial | (8Z,11Z,14Z,17Z)-eicosatetraenoylcarnitine [cytosol] <-> (8Z,11Z,14Z,17Z)-eicosatetraenoylcarnitine [mitochondria] | several | - | SLC25A20 | -
Fatty-Acid- Coenzyme A Ligase | ATP + CoA + elaidate -> (2E)-octadecenoyl-CoA + AMP + PPi | cytosol | 6.2.1.3 | ACSL1 | 15292367 Closed in the default model.
Carnitine O-Palmitoyltransferase | (2E)-octadecenoyl-CoA + L-carnitine -> (9E)-octadecenoylcarnitine + CoA | cytosol | 2.3.1.21 | CPT1A or CPT1C or CPT1B | - Closed in the default model.
Transport of (9E)-Octadecenoylcarnitine, Mitochondrial | (9E)-octadecenoylcarnitine [cytosol] <-> (9E)-octadecenoylcarnitine [mitochondria] | several | 2.3.1.21 | SLC25A20 | -
Carnitine Transferase | (9E)-octadecenoylcarnitine + CoA <-> (2E)-octadecenoyl-CoA + L-carnitine | mitochondria | 2.6.1.1 | CPT2 | -
Beta Oxidation Fatty Acid | (2E)-octadecenoyl-CoA + 5 CoA + 4 FAD + 5 H2O + 5 NAD+ -> 5 acetyl-CoA + 4 FADH2 + 5 H+ + 5 NADH + octanoyl-CoA | mitochondria | 4.2.1.74 | ACADM or ACADS | -
Acetyl Coenzyme A C-Acyltransferase | CoA + 3-Oxo-Cis-8-Tetradecenoyl Coenzyme A <-> acetyl-CoA + Cis-6-Dodecenoyl Coenzyme A | mitochondria | 2.3.1.16 | HADHA or HADHB or ACAA2 | 10407780, 7775433
Acyl Coenzyme A Oxidase | O2 + Cis-6-Dodecenoyl Coenzyme A -> H2O2 + trans,cis-lauro-2,6-dienoyl-CoA | mitochondria | 1.3.3.6 | ACOX1 | 11356164, 7775433
Beta Oxidation of Med/Long Chain Fatty Acid | 3 CoA + 3 FAD + 3 H2O + 3 NAD+ + octanoyl-CoA -> 4 acetyl-CoA + 3 FADH2 + 3 H+ + 3 NADH | mitochondria | 1.3.99.3 | ACADM or ACADS | 2565344, 3035565
Trans-Oct-2-Enoyl Coenzyme A Reductase | NADP+ + octanoyl-CoA -> (2E)-octenoyl-CoA + H+ + NADPH | mitochondria | 1.3.1.38 | PECR or MECR | 12654921 Closed in the default model.
Acyl-CoA Oxidase | octanoyl-CoA + ubiquinone -> (2E)-octenoyl-CoA + ubiquinol | mitochondria | 1.3.3.6 | ACOX3 or ACOX1 | 17603022, 1774065, 3597357, 6240978, 7876265
Fatty Acid Beta Oxidation (C8->C6), Mitochondrial | CoA + FAD + H2O + NAD+ + octanoyl-CoA -> acetyl-CoA + FADH2 + H+ + hexanoyl-CoA + NADH | mitochondria | - | ACADM and ECHS1 and HADH and ACAA2 | 20195903, 20490924, 17143551
Acyl-CoA Oxidase | hexanoyl-CoA + ubiquinone -> (2E)-hexenoyl-CoA + ubiquinol | mitochondria | 1.3.3.6 | ACOX3 or ACOX1 | 17603022, 1774065, 3597357, 6240978, 7876265
Trans-Hex-2-Enoyl Coenzyme A Reductase | (2E)-hexenoyl-CoA + H+ + NADPH -> hexanoyl-CoA + NADP+ | mitochondria | 1.3.1.38 | PECR or MECR | 12654921 Closed in the default model.
Fatty Acid Beta Oxidation (C6->C4), Mitochondrial | CoA + FAD + H2O + hexanoyl-CoA + NAD+ -> acetyl-CoA + butyryl-CoA + FADH2 + H+ + NADH | mitochondria | - | ACADM and ECHS1 and HADH and ACAA2 | 20195903, 20490924, 17143551
Fatty Acid Beta Oxidation (C4->C2), Mitochondrial | butyryl-CoA + CoA + FAD + H2O + NAD+ -> 2 acetyl-CoA + FADH2 + H+ + NADH | mitochondria | - | ACADS and ECHS1 and HADH and ACAA2 | 20195903, 20490924, 17143551 Closed in the default model.
Acyl-Coenzyme A Hydrolase, Mitochondrial | H2O + hexanoyl-CoA -> CoA + H+ + Hexanoate (N-C6:0) | mitochondria | - | - | - Closed in the default model.
Fatty Acid Beta Oxidation (C6:1->C4:0), Mitochondrial | (2E)-hexenoyl-CoA + CoA + H2O + NAD+ -> acetyl-CoA + butyryl-CoA + H+ + NADH | mitochondria | - | ECHS1 and HADH and ACAA2 | 20195903, 20490924, 17143551
C161 Transport into the Mitochondria | CoA + hexadecenoylcarnitine(9) <-> (2E)-hexadecenoyl-CoA + L-carnitine | mitochondria | 2.3.1.21 | CPT2 | -
Beta Oxidation Fatty Acid | (2E)-hexadecenoyl-CoA + 4 CoA + 3 FAD + 4 H2O + 4 NAD+ -> 4 acetyl-CoA + 3 FADH2 + 4 H+ + 4 NADH + octanoyl-CoA | mitochondria | 4.2.1.74 | ACADM or ACADS | -
Trans-Hexadec-2-Enoyl Coenzyme A Reductase | NADP+ + palmitoyl-CoA <-> (2E)-hexadecenoyl-CoA + H+ + NADPH | mitochondria | 1.3.1.38 | PECR or MECR | 12654921
Transport of Octadecenoyl Coenzyme A into Mitochondrial Matrix | CoA + octadecenoylcarnitine(5) <-> L-carnitine + oleoyl-CoA | mitochondria | 2.3.1.21 | CPT2 | 1528846, 1988962
Carnitine Transferase | CoA + Alpha-Linolenyl Carnitine <-> L-carnitine + linolenoyl-CoA | mitochondria | - | CPT2 | -
Carnitine Transferase | CoA + (9Z,12Z,15Z,18Z,21Z)-tetracosapentaenoylcarnitine <-> L-carnitine + (9Z,12Z,15Z,18Z,21Z)-tetracosapentaenoyl-CoA | mitochondria | - | CPT2 | -
Carnitine Transferase | CoA + (6Z,9Z,12Z,15Z,18Z)-tetracosapentaenoylcarnitine <-> L-carnitine + (6Z,9Z,12Z,15Z,18Z)-tetracosapentaenoyl-CoA | mitochondria | - | CPT2 | -
Carnitine Transferase | CoA + (9Z,12Z,15Z,18Z)-tetracosatetraenoylcarnitine <-> L-carnitine + (9Z,12Z,15Z,18Z)-tetracosatetraenoyl-CoA | mitochondria | 3.6.1.15 | CPT2 | -
Active Transport | L-carnitine [mitochondria] + propanoyl-CoA [cytosol] -> L-carnitine [cytosol] + propanoyl-CoA [mitochondria] | several | - | - | 12133002, 4475632, 5810070 Closed in the default model.
Carnitine O-Palmitoyltransferase | L-carnitine + (2E)-hexadecenoyl-CoA -> CoA + hexadecenoylcarnitine(9) | cytosol | 2.3.1.21 | CPT1A or CPT1C or CPT1B | - Closed in the default model.
C161 Transport into the Mitochondria | hexadecenoylcarnitine(9) [cytosol] <-> hexadecenoylcarnitine(9) [mitochondria] | several | 2.3.1.21 | SLC25A20 | -
Transport of Octadecenoyl Coenzyme A into Mitochondrial Matrix | L-carnitine + oleoyl-CoA -> CoA + octadecenoylcarnitine(5) | cytosol | 2.3.1.21 | CPT1A or CPT1C or CPT1B | 1988962 Closed in the default model.
C181 Transport into the Mitochondria | octadecenoylcarnitine(5) [cytosol] <-> octadecenoylcarnitine(5) [mitochondria] | several | 2.3.1.21 | SLC25A20 | 14598172
Carnitine Octadecenoyl Transferase | CoA + octadecenoylcarnitine(5) -> L-carnitine + oleoyl-CoA | cytosol | - | - | 21749716 Closed in the default model.
Carnitine O-Palmitoyltransferase | L-carnitine + linolenoyl-CoA <-> CoA + Alpha-Linolenyl Carnitine | cytosol | 2.3.1.21 | CPT1A or CPT1C or CPT1B | -
Transport into the Mitochondria (Carnitine) | Alpha-Linolenyl Carnitine [cytosol] <-> Alpha-Linolenyl Carnitine [mitochondria] | several | - | SLC25A20 | -
Production of Decanoylcarnitine | decanoyl-CoA + L-carnitine <-> CoA + Decanoyl Carnitine | cytosol | - | CPT1A or CPT1C or CPT1B | 18767270, 18075239
Transport of Decanoyl Carnitine into Extra Cellular Space | Decanoyl Carnitine [cytosol] -> Decanoyl Carnitine [extracellular] | several | - | - | 19720082 Closed in the default model.
Production of Sebacoylcarnitine | L-carnitine + Sebacoyl Coenzyme A -> CoA + Sebacoyl Carnitine | cytosol | - | CPT1A or CPT1C or CPT1B | 20173117 Closed in the default model.
Transport of Sebacoyl Carnitine into Cytosol | Sebacoyl Carnitine [peroxisome] <-> Sebacoyl Carnitine [cytosol] | several | - | SLC25A20 | 18264800
Transport of Sebacoyl Carnitine into Extra Cellular Space | Sebacoyl Carnitine [cytosol] -> Sebacoyl Carnitine [extracellular] | several | - | - | 6959231, 3119938 Closed in the default model.
Production of 3-Ohdecanoylcarnitinec | L-carnitine + (S)-hydroxydecanoyl-CoA <-> CoA + 3-Hydroxydecanoylcarnitine | cytosol | - | CPT1A or CPT1C or CPT1B | 10657396, 15794660
Transport of 3-Hydroxydecanoyl Carnitine into Extra Cellular Space | 3-Hydroxydecanoylcarnitine [cytosol] -> 3-Hydroxydecanoylcarnitine [extracellular] | several | - | - | 19720082 Closed in the default model.
Production of Dodecanoylcarnitine | lauroyl-CoA + L-carnitine -> CoA + Lauroyl Carnitine | cytosol | - | CPT1A or CPT1C or CPT1B | 12828998, 9498103, 3955080 Closed in the default model.
Transport of Lauroyl Carnitine into Extra Cellular Space | Lauroyl Carnitine [cytosol] -> Lauroyl Carnitine [extracellular] | several | - | - | 21463612, 12828998, 9498103, 20026021 Closed in the default model.
Production of 3-Ohdodecanoylcarnitinec | L-carnitine + (S)-3-hydroxydodecanoyl-CoA <-> CoA + 3-Hydroxydodecanoylcarnitine | cytosol | - | CPT1A or CPT1C or CPT1B | 10657396, 15794660
Transport of 3-Hydroxydodecanoyl Carnitine into Extra Cellular Space | 3-Hydroxydodecanoylcarnitine [cytosol] -> 3-Hydroxydodecanoylcarnitine [extracellular] | several | - | - | 15535801 Closed in the default model.
Production of Myristoylcarnitine | L-carnitine + myristoyl-CoA <-> CoA + tetradecanoylcarnitine | cytosol | - | CPT1A or CPT1C or CPT1B | 19137688, 15653102, 12403251
Production of 3-Hydroxytetradecenoyl Carnitine | L-carnitine + 3-Hydroxy Tetradecenoyl-7 Coenzyme A <-> CoA + 3-Hydroxy Tetradecenoyl-7-Carnitine | cytosol | - | CPT1A or CPT1C or CPT1B | 21281499
Excretion of 3-Hydroxy Tetradecenoyl-7-Carnitine | 3-Hydroxy Tetradecenoyl-7-Carnitine [cytosol] -> 3-Hydroxy Tetradecenoyl-7-Carnitine [extracellular] | several | - | - | 21281499 Closed in the default model.
Production of Tetradecadienoylcarnitine | L-carnitine + Tetradecadienoyl Coenzyme A -> CoA + Tetradecadienoyl Carnitine | cytosol | - | CPT1A or CPT1C or CPT1B | 11433098 Closed in the default model.
Transport of Tetradecadienoyl Carnitine into Extra Cellular Space | Tetradecadienoyl Carnitine [cytosol] -> Tetradecadienoyl Carnitine [extracellular] | several | - | - | 19720082 Closed in the default model.
Production of 3-Hydroxytetradeca Dienoyl Carnitine | L-carnitine + 3-Hydroxy Trans5,8Tetradecadienoyl Coenzyme A <-> CoA + 3-Hydroxy Trans5,8Tetradecadienoyl Carnitine | cytosol | - | CPT1A or CPT1C or CPT1B | 21281499
Excretion of 3-Hydroxy Trans5,8Tetradecadienoyl Carnitine | 3-Hydroxy Trans5,8Tetradecadienoyl Carnitine [cytosol] -> 3-Hydroxy Trans5,8Tetradecadienoyl Carnitine [extracellular] | several | - | - | 21281499 Closed in the default model.
Production of 3-Hydroxytetradecanoylcarnitine | L-carnitine + (S)-3-hydroxytetradecanoyl-CoA <-> CoA + 3-Hydroxy-Tetradecanoyl Carnitine | cytosol | - | CPT1A or CPT1C or CPT1B | 15896654
Transport of 3-Hydroxy-Tetradecanoyl Carnitine into Extra Cellular Space | 3-Hydroxy-Tetradecanoyl Carnitine [cytosol] -> 3-Hydroxy-Tetradecanoyl Carnitine [extracellular] | several | - | - | 20583174 Closed in the default model.
Production of 3-Hydroxyhexadecenoylcarnitine | L-carnitine + 3-Hydroxyhexadecenoyl Coenzyme A <-> CoA + 3-Hydroxyhexadecenoylcarnitine | cytosol | - | CPT1A or CPT1C or CPT1B | 15794660
Transport of 3-Hydroxyhexadecenoyl Carnitine into Extra Cellular Space | 3-Hydroxyhexadecenoylcarnitine [cytosol] -> 3-Hydroxyhexadecenoylcarnitine [extracellular] | several | - | - | 19720082 Closed in the default model.
Production of 3-Hydroxy Hexadecadienoyl Carnitine | L-carnitine + 3-Hydroxy Trans7,10-Hexadecadienoyl Coenzyme A <-> CoA + 3-Hydroxy Trans7,10-Hexadecadienoyl Carnitine | cytosol | - | CPT1A or CPT1C or CPT1B | 21281499
Excretion of 3-Hydroxy Trans7,10-Hexadecadienoyl Carnitine | 3-Hydroxy Trans7,10-Hexadecadienoyl Carnitine [cytosol] -> 3-Hydroxy Trans7,10-Hexadecadienoyl Carnitine [extracellular] | several | - | - | 21281499
Production of Hexadecanedioylcarnitine | L-carnitine + Hexadecanedioyl Coenzyme A <-> CoA + Hexadecanedioic Acid Mono-L-Carnitine Ester | cytosol | - | CPT1A or CPT1C or CPT1B | 20173117
Transport of Hexadecanedioic Acid Mono-L-Carnitine Ester into Extra Cellular Space | Hexadecanedioic Acid Mono-L-Carnitine Ester [cytosol] -> Hexadecanedioic Acid Mono-L-Carnitine Ester [extracellular] | several | - | - | 2064600 Closed in the default model.
Production of 3-Hydroxyhexadecanoylcarnitinec | L-carnitine + 3-Hydroxyhexadecanoyl Coenzyme A <-> CoA + 3-Hydroxyhexadecanoylcarnitine | cytosol | - | CPT1A or CPT1C or CPT1B | 15794660
Transport of 3-Hydroxyhexadecanoyl Carnitine into Extra Cellular Space | 3-Hydroxyhexadecanoylcarnitine [cytosol] -> 3-Hydroxyhexadecanoylcarnitine [extracellular] | several | - | - | 19720082 Closed in the default model.
Production of 3-Hydroxyoctadecadienoylcarnitine | L-carnitine + 3-Hydroxyoctadecadienoyl Coenzyme A <-> CoA + 3-Hydroxyoctadecadienoylcarnitine | cytosol | - | CPT1A or CPT1C or CPT1B | 15794660
Transport of 3-Hydroxyoctadecadienoyl Carnitine into Extra Cellular Space | 3-Hydroxyoctadecadienoylcarnitine [cytosol] -> 3-Hydroxyoctadecadienoylcarnitine [extracellular] | several | - | - | - Closed in the default model.
Production of 3-Hydroxyoctadecanoylcarnitine | L-carnitine + (S)-3-Hydroxyoctadecanoyl Coenzyme A <-> CoA + 3-Hydroxyoctadecanoyl Carnitine | cytosol | - | CPT1A or CPT1C or CPT1B | 7977144
Transport of 3-Hydroxyoctadecanoyl Carnitine into Extra Cellular Space | 3-Hydroxyoctadecanoyl Carnitine [cytosol] -> 3-Hydroxyoctadecanoyl Carnitine [extracellular] | several | - | - | 19720082 Closed in the default model.
Production of 3-Hydroxybytyryl Carnitinec | L-carnitine + (R)-3-hydroxybutanoyl-CoA <-> CoA + 3-Hydroxy Butyryl Carnitine | cytosol | - | CPT1A or CPT1C or CPT1B | 17442642
Transport of 3-Hydroxy Butyryl Carnitine into Extra Cellular Space | 3-Hydroxy Butyryl Carnitine [cytosol] -> 3-Hydroxy Butyryl Carnitine [extracellular] | several | - | - | 20157782, 17347912, 11489939 Closed in the default model.
Production of Isovalerylcarnitine | L-carnitine + isovaleryl-CoA <-> CoA + Isovaleryl Carnitine | cytosol | - | CPT1A or CPT1C or CPT1B | 20807522, 20591710
Transport of Isovaleryl Carnitine into the Extra Cellular Space | Isovaleryl Carnitine [cytosol] -> Isovaleryl Carnitine [extracellular] | several | - | - | 19720082 Closed in the default model.
Production of Tiglylcarnitine | L-carnitine + tiglyl-CoA <-> CoA + Tiglyl Carnitine | cytosol | - | CPT1A or CPT1C or CPT1B | 8930414, 14518824
Transport of Tiglyl Carnitine into the Extra Cellular Fluid | Tiglyl Carnitine [cytosol] -> Tiglyl Carnitine [extracellular] | several | - | - | 20157782 Closed in the default model.
Production of Hexanoylcarnitine | hexanoyl-CoA + L-carnitine -> CoA + Hexanoyl Carnitine | cytosol | - | CPT1A or CPT1C or CPT1B | 8214594, 8496747, 8491807 Closed in the default model.
Transport of Hexanoyl Carnitine into the Extra Cellular Fluid | Hexanoyl Carnitine [cytosol] -> Hexanoyl Carnitine [extracellular] | several | - | - | 19720082
Production of Adipoylcarnitine | L-carnitine + Adipoyl Coenzyme A -> CoA + Adipoyl Carnitine | cytosol | - | CPT1A or CPT1C or CPT1B | - Closed in the default model.
Transport of Adipoyl Carnitine into Cytosol | Adipoyl Carnitine [peroxisome] <-> Adipoyl Carnitine [cytosol] | several | - | SLC25A20 | 18264800
Transport of Adipoyl Carnitine into the Extra Cellular Fluid | Adipoyl Carnitine [cytosol] -> Adipoyl Carnitine [extracellular] | several | - | - | 19720082 Closed in the default model.
Production of Suberylcarnitine | L-carnitine + Suberyl Coenzyme A -> CoA + Suberyl Carnitine | cytosol | - | CPT1A or CPT1C or CPT1B | - Closed in the default model.
Transport of Suberyl Carnitine into the Extra Cellular Space | Suberyl Carnitine [cytosol] -> Suberyl Carnitine [extracellular] | several | - | - | 6959231 Closed in the default model.
Transport of Suberyl Carnitine into Cytosol | Suberyl Carnitine [peroxisome] <-> Suberyl Carnitine [cytosol] | several | - | SLC25A20 | 18264800
Formation of Dodecanedioyl Carnitine | L-carnitine + Dodecanedioyl Coenzyme A -> CoA + Dodecanedioyl Carnitine | cytosol | - | CPT1A or CPT1C or CPT1B | 16146704 Closed in the default model.
Excretion of Dodecanedioyl Carnitine | Dodecanedioyl Carnitine [cytosol] -> Dodecanedioyl Carnitine [extracellular] | several | - | - | 16146704 Closed in the default model.
Transport of Dodecanedioyl Carnitine into Cytosol | Dodecanedioyl Carnitine [peroxisome] <-> Dodecanedioyl Carnitine [cytosol] | several | - | SLC25A20 | 18264800
Malonylcoa->Malonylcarnitine | L-carnitine + malonyl-CoA -> CoA + Malonyl Carnitine | cytosol | - | CPT1A or CPT1C or CPT1B | 12651823, 18192268 Closed in the default model.
Transport of Malonyl Carnitine into Extra Cellular Space | Malonyl Carnitine [cytosol] -> Malonyl Carnitine [extracellular] | several | - | - | 19720082 Closed in the default model.
Succ->C4Dcc | L-carnitine + succinyl-CoA <-> CoA + Succinyl Carnitine | cytosol | - | CPT1A or CPT1C or CPT1B | 15060085
Transport of Succinyl Carnitine into Cytosol | Succinyl Carnitine [peroxisome] <-> Succinyl Carnitine [cytosol] | several | - | SLC25A20 | 18264800
Transport of Succinyl Carnitine into the Extra Cellular Space | Succinyl Carnitine [cytosol] -> Succinyl Carnitine [extracellular] | several | - | - | 9266369 Closed in the default model.
Production of Glutaryl Carnitine | H+ + L-carnitine + glutaryl-CoA <-> CoA + Glutaryl Carnitine | cytosol | - | CPT1A or CPT1C or CPT1B | 16602100
Transport of Glutaryl Carnitine into the Extra Cellular Fluid | Glutaryl Carnitine [cytosol] -> Glutaryl Carnitine [extracellular] | several | - | - | 19720082 Closed in the default model.
(3-Hydroxyisovalerylcoa->3-Hydroxyisovalerylcarnitine) | L-carnitine + 3-Hydroxyisovaleryl Coenzyme A <-> CoA + 3-Hydroxy-Isovaleryl Carnitine | cytosol | - | CPT1A or CPT1C or CPT1B | 8582058
Transport of 3-Hydroxy-Isovaleryl Carnitine into Extra Cellular Space | 3-Hydroxy-Isovaleryl Carnitine [cytosol] -> 3-Hydroxy-Isovaleryl Carnitine [extracellular] | several | - | - | 19720082 Closed in the default model.
Transport of 11-Octadecenoyl Carnitine into the Mitochondrial Matrix | L-carnitine + 11-Octadecenoyl Coenzyme A <-> CoA + 11-Octadecenoyl Carnitine | cytosol | - | CPT1A or CPT1C or CPT1B | -
Transport of 11-Octadecenoyl Carnitine into the Mitochondrial Matrix | 11-Octadecenoyl Carnitine [cytosol] <-> 11-Octadecenoyl Carnitine [mitochondria] | several | - | SLC25A20 | -
Transport of 11-Octadecenoyl Carnitine into the Mitochondrial Matrix | CoA + 11-Octadecenoyl Carnitine <-> L-carnitine + 11-Octadecenoyl Coenzyme A | mitochondria | - | CPT2 | -
Beta Oxidation Fatty Acid | 5 CoA + 4 FAD + 5 H2O + 5 NAD+ + 11-Octadecenoyl Coenzyme A -> 5 acetyl-CoA + 4 FADH2 + 5 H+ + 5 NADH + octanoyl-CoA | mitochondria | 4.2.1.74 | ACADM or ACADS | -
Fatty Acid Beta Oxidation (C18:1->C16:1), Mitochondrial | CoA + FAD + H2O + NAD+ + 11-Octadecenoyl Coenzyme A -> acetyl-CoA + FADH2 + H+ + NADH + palmitoleoyl-CoA | mitochondria | - | ACADVL and HADHA and HADHB | 20195903, 20490924, 17143551
Beta Oxidation Fatty Acid | 4 CoA + 3 FAD + 4 H2O + 4 NAD+ + palmitoleoyl-CoA -> 4 acetyl-CoA + 3 FADH2 + 4 H+ + 4 NADH + octanoyl-CoA | mitochondria | 4.2.1.74 | ACADM or ACADS | -
Fatty Acid Beta Oxidation (C16:1->C14:1), Mitochondrial | CoA + FAD + H2O + NAD+ + palmitoleoyl-CoA -> acetyl-CoA + FADH2 + H+ + NADH + 7-Tetradecenoyl Coenzyme A | mitochondria | - | ACADVL and HADHA and HADHB | 20195903, 20490924, 17143551
Fatty Acid Beta Oxidation (C14:1->C12:1), Mitochondrial | CoA + FAD + H2O + NAD+ + 7-Tetradecenoyl Coenzyme A -> acetyl-CoA + FADH2 + H+ + NADH + 5-Dodecenoyl Coenzyme A | mitochondria | - | ACADVL and HADHA and HADHB | 20195903, 20490924, 17143551
Fatty Acid Beta Oxidation (C12:1->C10:1), Mitochondrial | CoA + FAD + H2O + NAD+ + 5-Dodecenoyl Coenzyme A -> acetyl-CoA + FADH2 + H+ + NADH + trans-3-decenoyl-CoA | mitochondria | - | ACADM and ECHS1 and HADH and ACAA2 | 20195903, 20490924, 17143551
Fatty Acid Beta Oxidation (C14:1->C14:1Oh), Mitochondrial | FAD + H2O + 7-Tetradecenoyl Coenzyme A -> FADH2 + 3-Hydroxy Tetradecenoyl-7 Coenzyme A | mitochondria | - | ACADVL and HADHA | 21281499
Transport of 3-Hydroxytetradecenoyl Coenzyme A from Mitochondria into Cytosol | 3-Hydroxy Tetradecenoyl-7 Coenzyme A [mitochondria] <-> 3-Hydroxy Tetradecenoyl-7 Coenzyme A [cytosol] | several | - | DBI | 20511713, 11859412, 16908521, 8001684
Production of 3-Hydroxyhexadecenoylcoa | FAD + H2O + palmitoleoyl-CoA -> FADH2 + 3-Hydroxyhexadecenoyl Coenzyme A | mitochondria | - | ACADVL and HADHA | 9510849, 10657369
Transport of 3-Hydroxyhexadecenoylcoa from Mitochondria into the Cytosol | 3-Hydroxyhexadecenoyl Coenzyme A [mitochondria] <-> 3-Hydroxyhexadecenoyl Coenzyme A [cytosol] | several | - | DBI | 20511713, 11859412, 16908521, 8001684
Beta Oxidation of Fatty Acid | 5 CoA + 2 FAD + 5 H2O + linolenoyl-CoA + 5 NAD+ -> 5 acetyl-CoA + 2 FADH2 + 5 H+ + 5 NADH + octanoyl-CoA | mitochondria | 4.2.1.74 | ACADM or ACADS | -
Fatty Acid Beta Oxidation (C18:3->C16:3), Mitochondrial | CoA + FAD + H2O + linolenoyl-CoA + NAD+ -> acetyl-CoA + FADH2 + H+ + NADH + 7,10,13-Hexadecatrienoyl Coenzyme A | mitochondria | - | ACADVL and HADHA and HADHB | 20195903, 20490924, 17143551
Fatty Acid Beta Oxidation (C16:3->C14:3), Mitochondrial | CoA + FAD + H2O + NAD+ + 7,10,13-Hexadecatrienoyl Coenzyme A -> acetyl-CoA + FADH2 + H+ + NADH + 5,8,11-Tetradecatrienoyl Coenzyme A | mitochondria | - | ACADVL and HADHA and HADHB | 20195903, 20490924, 17143551
Fatty Acid Beta Oxidation (C14:3->C12:3), Mitochondrial | CoA + FAD + H2O + NAD+ + 5,8,11-Tetradecatrienoyl Coenzyme A -> acetyl-CoA + FADH2 + H+ + NADH + 3,6,9-Dodecatrienoyl Coenzyme A | mitochondria | - | ACADVL and HADHA and HADHB | 20195903, 20490924, 17143551
Isomerization (C12:3), Mitochondrial | 3,6,9-Dodecatrienoyl Coenzyme A -> 2,6,9-Dodecatrienoyl Coenzyme A | mitochondria | - | ECI1 | 15351645
Fatty Acid Beta Oxidation (C12:3->C10:2), Mitochondrial | CoA + H2O + NAD+ + 2,6,9-Dodecatrienoyl Coenzyme A -> acetyl-CoA + H+ + NADH + 4,7-Decadienoyl Coenzyme A | mitochondria | - | ECHS1 and HADH and ACAA2 | 20195903, 20490924, 17143551
Fatty Acid Beta Oxidation (C10:2->C10:3), Mitochondrial | FAD + 4,7-Decadienoyl Coenzyme A -> FADH2 + 2,4,7-Decatrienoyl Coenzyme A | mitochondria | - | ACADM | 15337167
Fatty Acid Beta Oxidation (C10:3->C10:2), Mitochondrial | H+ + NADPH + 2,4,7-Decatrienoyl Coenzyme A -> NADP+ + 3,7-Decadienoyl Coenzyme A | mitochondria | - | DECR1 | 7818482
Isomerization (C10:2), Mitochondrial | 3,7-Decadienoyl Coenzyme A -> 2,7-Decadienoyl Coenzyme A | mitochondria | - | ECI1 | 15351645
Fatty Acid Beta Oxidation (C10:2->C8:1), Mitochondrial | CoA + H2O + NAD+ + 2,7-Decadienoyl Coenzyme A -> acetyl-CoA + H+ + NADH + 5-Octenoyl Coenzyme A | mitochondria | - | ECHS1 and HADH and ACAA2 | 20195903, 20490924, 17143551
Fatty Acid Beta Oxidation (C8:1->C6:1), Mitochondrial | CoA + FAD + H2O + NAD+ + 5-Octenoyl Coenzyme A -> acetyl-CoA + FADH2 + H+ + NADH + 3-Hexenoyl Coenzyme A | mitochondria | - | ACADM and ECHS1 and HADH and ACAA2 | 20195903, 20490924, 17143551
Isomerization (C6:1), Mitochondrial | 3-Hexenoyl Coenzyme A -> (2E)-hexenoyl-CoA | mitochondria | - | ECI1 | 15351645
Hydrolysis of 7, 10, 13-Hexadecatrienoylcoa to 7, 10, 13-Hexadecatrienoic Acid | H2O + 7,10,13-Hexadecatrienoyl Coenzyme A -> CoA + H+ + (Z,Z,Z)-7,10,13-Hexadecatrienoic Acid | mitochondria | 3.1.2.2 | ACOT7 or ACOT8 or ACOT13 or ACOT2 | 11755680 Closed in the default model.
Beta Oxidation Fatty Acid | 5 CoA + 4 FAD + 5 H2O + 5 NAD+ + oleoyl-CoA -> 5 acetyl-CoA + 4 FADH2 + 5 H+ + 5 NADH + octanoyl-CoA | mitochondria | 4.2.1.74 | ACADM or ACADS | -
Fatty-Acid- Coenzyme A Ligase | ATP + CoA + Phytanate <-> AMP + phytanoyl-CoA + PPi | cytosol | 6.2.1.3 | SLC27A2 | -
Fatty-Acid- Coenzyme A Ligase (Butanoate), Mitochondrial | ATP + CoA + butyrate -> AMP + butyryl-CoA + PPi | mitochondria | 6.2.1.2 | ACSM1 | 11470804, 3297476
Beta Oxidation of Long Chain Fatty Acid (Odd Chain) | 7 CoA + 7 FAD + 7 H2O + heptadecanoyl-CoA + 7 NAD+ -> 7 acetyl-CoA + 7 FADH2 + 7 H+ + 7 NADH + propanoyl-CoA | mitochondria | 1.3.99.3 | ACADM | 2565344
Beta Oxidation of Fatty Acid | 5 CoA + 3 FAD + 5 H2O + linoleoyl-CoA + 5 NAD+ -> 5 acetyl-CoA + 3 FADH2 + 5 H+ + 5 NADH + octanoyl-CoA | mitochondria | 4.2.1.74 | ACADM or ACADS | -
Beta Oxidation of Fatty Acid | (6Z,9Z)-octadecadienoyl-CoA + 5 CoA + 3 FAD + 5 H2O + 5 NAD+ -> 5 acetyl-CoA + 3 FADH2 + 5 H+ + 5 NADH + octanoyl-CoA | mitochondria | 4.2.1.74 | ACADM or ACADS | -
Beta Oxidation of Long Chain Fatty Acid | CoA + eicosanoyl-CoA + FAD + H2O + NAD+ -> acetyl-CoA + FADH2 + H+ + NADH + stearoyl-CoA | mitochondria | 4.2.1.74 | ACADM or ACADS | -
Beta Oxidation of Long Chain Fatty Acid | CoA + FAD + H2O + NAD+ + stearoyl-CoA -> acetyl-CoA + FADH2 + H+ + NADH + palmitoyl-CoA | mitochondria | 1.3.99.3 | ACADM or ACADS | 2565344, 3035565
Beta Oxidation of Long Chain Fatty Acid | 7 CoA + 7 FAD + 7 H2O + 7 NAD+ + palmitoyl-CoA -> 8 acetyl-CoA + 7 FADH2 + 7 H+ + 7 NADH | mitochondria | 1.3.99.3 | ACADM or ACADS | 2565344, 3035565
Beta Oxidation of Long Chain Fatty Acid | 4 CoA + 4 FAD + 4 H2O + 4 NAD+ + palmitoyl-CoA -> 4 acetyl-CoA + 4 FADH2 + 4 H+ + 4 NADH + octanoyl-CoA | mitochondria | 4.2.1.74 | ACADM or ACADS | -
Palmitoyl Coenzyme A:Oxygen 2-Oxidoreductase | palmitoyl-CoA + ubiquinone -> (2E)-hexadecenoyl-CoA + ubiquinol | mitochondria | 1.3.99.3 | ACADVL or ACOX3 or ACADL or ACADM or ACOX1 | 17603022, 1774065, 3597357, 6240978, 7876265 Closed in the default model.
Fatty Acid Beta Oxidation (C16->C14), Mitochondrial | CoA + FAD + H2O + NAD+ + palmitoyl-CoA -> acetyl-CoA + FADH2 + H+ + myristoyl-CoA + NADH | mitochondria | - | ACADVL and HADHA and HADHB | 20195903, 20490924, 17143551
Beta Oxidation of Long Chain Fatty Acid | 6 CoA + 6 FAD + 6 H2O + myristoyl-CoA + 6 NAD+ -> 7 acetyl-CoA + 6 FADH2 + 6 H+ + 6 NADH | mitochondria | 1.3.99.3 | ACADM or ACADS | 2565344
Trans-Tetradec-2-Enoyl Coenzyme A Reductase | myristoyl-CoA + NADP+ -> (2E)-tetradecenoyl-CoA + H+ + NADPH | mitochondria | 1.3.1.38 | PECR or MECR | 12654921 Closed in the default model.
Acyl-CoA Oxidase | myristoyl-CoA + ubiquinone -> (2E)-tetradecenoyl-CoA + ubiquinol | mitochondria | 1.3.3.6 | ACOX3 or ACOX1 | 17603022, 1774065, 3597357, 6240978, 7876265
Fatty Acid Beta Oxidation (C14->C12), Mitochondrial | CoA + FAD + H2O + myristoyl-CoA + NAD+ -> acetyl-CoA + FADH2 + H+ + lauroyl-CoA + NADH | mitochondria | - | ACADVL and HADHA and HADHB | 20195903, 20490924, 17143551
Trans-Dodec-2-Enoyl Coenzyme A Reductase | lauroyl-CoA + NADP+ -> (2E)-dodecenoyl-CoA + H+ + NADPH | mitochondria | 1.3.1.38 | PECR or MECR | 12654921 Closed in the default model.
Acyl-CoA Oxidase | lauroyl-CoA + ubiquinone -> (2E)-dodecenoyl-CoA + ubiquinol | mitochondria | 1.3.3.6 | ACOX3 or ACOX1 | 17603022, 1774065, 3597357, 6240978, 7876265
Fatty Acid Beta Oxidation (C12->C10), Mitochondrial | CoA + FAD + H2O + lauroyl-CoA + NAD+ -> acetyl-CoA + decanoyl-CoA + FADH2 + H+ + NADH | mitochondria | - | ACADM and ECHS1 and HADH and ACAA2 | 20195903, 20490924, 17143551
Trans-Dec-2-Enoyl Coenzyme A Reductase | decanoyl-CoA + NADP+ -> (2E)-decenoyl-CoA + H+ + NADPH | mitochondria | 1.3.1.38 | PECR or MECR | 12654921 Closed in the default model.
Fatty Acid Beta Oxidation (C10:1->C8), Mitochondrial | (2E)-decenoyl-CoA + CoA + H2O + NAD+ -> acetyl-CoA + H+ + NADH + octanoyl-CoA | mitochondria | - | ECHS1 and HADH and ACAA2 | 20195903, 20490924, 17143551
Acyl-CoA Oxidase | decanoyl-CoA + ubiquinone -> (2E)-decenoyl-CoA + ubiquinol | mitochondria | 1.3.3.6 | ACOX3 or ACOX1 | 17603022, 1774065, 3597357, 6240978, 7876265
Fatty Acid Beta Oxidation (C10->Ohc10), Mitochondrial | decanoyl-CoA + FAD + H2O -> (S)-hydroxydecanoyl-CoA + FADH2 | mitochondria | - | ACADM and ECHS1 | 1730577, 1912723, 7318031
Transport of (S)-3-Hydroxydecanoyl Coenzyme A from Mitochondria into the Cytosol | (S)-hydroxydecanoyl-CoA [mitochondria] <-> (S)-hydroxydecanoyl-CoA [cytosol] | several | - | DBI | 20511713, 11859412, 16908521, 8001684
Fatty Acid Beta Oxidation (C10->C8), Mitochondrial | CoA + decanoyl-CoA + FAD + H2O + NAD+ -> acetyl-CoA + FADH2 + H+ + NADH + octanoyl-CoA | mitochondria | - | ACADM and ECHS1 and HADH and ACAA2 | 20195903, 20490924, 17143551
Fatty Acid Beta Oxidation (C12->Ohc12), Mitochondrial | FAD + H2O + lauroyl-CoA -> (S)-3-hydroxydodecanoyl-CoA + FADH2 | mitochondria | - | ACADM and ECHS1 | 1730577
Transport of (S)-3-Hydroxydodecanoyl Coenzyme A from Mitochondria into the Cytosol | (S)-3-hydroxydodecanoyl-CoA [mitochondria] <-> (S)-3-hydroxydodecanoyl-CoA [cytosol] | several | - | DBI | 20511713, 11859412, 16908521, 8001684

Subsystem: Fatty acid oxidation